AGORA2 Helicobacter pylori UM045: genome-scale metabolic model of Helicobacter pylori UM045 (version 2.01)
AGORA2 reconstructs the metabolism of human-associated microbes: drafts from KBase/ModelSEED refined with the DEMETER pipeline (Heinken et al. 2023, PMID 36658342).

The model has 1290 reactions, 1335 metabolites and 620 genes. Metabolites by compartment: cytoplasm 1111, extracellular 112, periplasm 112.
Reactions are grouped by the subsystem they have in other AGORA2 strains.

Subsystems (reactions, genes):
- Transport, periplasmatic: 215, 0
- Glycerophospholipid metabolism: 142, 31
- Exchange/demand reaction: 126, 104
- Fatty acid synthesis: 99, 6
- Nucleotide interconversion: 53, 29
- Cell wall biosynthesis: 35, 26
- Lipopolysaccharide biosynthesis: 31, 20
- Folate metabolism: 26, 22
- Arginine and proline metabolism: 24, 32
- Glycolysis/gluconeogenesis: 21, 20
- Pentose phosphate pathway: 20, 17
- Xenobiotics metabolism: 19, 10
- Ubiquinone and other terpenoid-quinone biosynthesis: 18, 8
- Peptide metabolism: 18, 2
- Valine, leucine, and isoleucine metabolism: 15, 8
- Citric acid cycle: 15, 15
- Glycine, serine, alanine, and threonine metabolism: 15, 16
- NAD metabolism: 15, 13
- Terpenoid backbone biosynthesis: 14, 10
- Lysine metabolism: 13, 17
- Tryptophan metabolism: 13, 20
- Methionine and cysteine metabolism: 13, 12
- Flavonoid, isoflavonoid, and polyphenol metabolism: 13, 8
- Vitamin B6 metabolism: 12, 13
- CoA synthesis: 11, 10
- Purine synthesis: 11, 7
- Biotin metabolism: 11, 9
- Miscellaneous: 11, 17
- Vitamin B2 metabolism: 11, 11
- Purine catabolism: 10, 12
- Vitamin B12 metabolism: 10, 1
- Aminosugar metabolism: 10, 12
- Alanine and aspartate metabolism: 10, 10
- Phenylalanine metabolism: 10, 10
- Fatty acid oxidation: 9, 6
- Pyrimidine synthesis: 9, 11
- Fructose and mannose metabolism: 9, 12
- Glutathione metabolism: 8, 6
- Heme synthesis: 8, 8
- Pyrimidine catabolism: 7, 6
- Tyrosine metabolism: 7, 6
- Pyruvate metabolism: 7, 13
- Glutamate metabolism: 7, 8
- Thiamine metabolism: 7, 12
- Propanoate metabolism: 6, 8
- Pentose and glucuronate interconversions: 6, 7
- Respiration: 6, 6
- Sulfur metabolism: 5, 8
- Urea cycle: 5, 8
- Nucleotide sugar metabolism: 4, 2
- Phenylpropanoid biosynthesis: 4, 2
- Drug metabolism: 4, 2
- Galactose metabolism: 4, 9
- O-glycan degradation: 4, 1
- Unassigned: 4, 3
- Beta-alanine metabolism: 3, 4
- N-glycan degradation: 3, 3
- Bile acid metabolism: 3, 1
- Cholesterol metabolism: 3, 2
- Methane metabolism: 3, 2
- Inositol phosphate metabolism: 3, 4
- ROS detoxification: 3, 8
- Ascorbate and aldarate metabolism: 2, 3
- Benzoate degradation: 2, 2
- Zeatin biosynthesis: 2, 2
- Aminobenzoate degradation: 2, 2
- Nucleotide salvage pathway: 2, 3
- Atrazine degradation: 2, 2
- Oxidative phosphorylation: 2, 3
- Squalene and cholesterol synthesis: 2, 3
- tRNA Charging: 2, 3
- Glyoxylate and dicarboxylate metabolism: 2, 1
- Selenoamino acid metabolism: 2, 2
- Histidine metabolism: 2, 3
- Taurine and hypotaurine metabolism: 2, 4
- Limonene and pinene degradation: 2, 2
- Vitamin A metabolism: 2, 2
- Starch and sucrose metabolism: 2, 2
- Butanoate metabolism: 1, 2
- Carbon fixation pathways in prokaryotes: 1, 2
- Plant polysaccharide degradation: 1, 1
- Steroid metabolism: 1, 1
- Transport, extracellular: 1, 0
- C5-branched dibasic acid metabolism: 1, 2
- Geraniol degradation: 1, 2
- Tetrahydrobiopterin metabolism: 1, 1
- Sphingolipid metabolism: 1, 1
- Histone phosphorylation: 1, 2
- Naphthalene degradation: 1, 1
- Cyanoamino acid metabolism: 1, 2
- Isoquinoline alkaloid biosynthesis: 1, 1
- Others: 1, 2
- CoA catabolism: 1, 2
- Bile acid synthesis: 1, 1
- Reactions with no subsystem: 1, 0